Arginine and proline metabolism in Staphylococcus sciuri subsp sciuri DSM 20345
Subsystem of AGORA2 Staphylococcus sciuri subsp sciuri DSM 20345, a genome-scale metabolic model of Staphylococcus sciuri subsp sciuri DSM 20345, version 2.01. It holds 23 reactions and 19 genes.

reaction | equation | compartment | EC | gene rule | PMID
5-deoxyadenosine nuclosidase | 5-Deoxyadenosine + H2O → 5-deoxyribose + Adenine | cytosol | - | - | -
acetylornithine transaminase | N(2)-acetyl-L-ornithine + 2-Oxoglutarate ⇌ 2-acetamido-5-oxopentanoate + L-glutamate | cytosol | 2.6.1.11 | - | -
ornithine transacetylase | N(2)-acetyl-L-ornithine + L-glutamate ⇌ N-acetyl-L-glutamate(2-) + Ornithine | cytosol | 2.3.1.35 | Staphylococcus_sciuri_subsp_sciuri_DSM_20345__.RAST.CDS.1679 | -
acetylglutamate kinase | N-acetyl-L-glutamate(2-) + ATP → N-acetyl-L-gamma-glutamyl phosphate(3-) + ADP | cytosol | 2.7.2.8 | Staphylococcus_sciuri_subsp_sciuri_DSM_20345__.RAST.CDS.1680 | -
ornithine transaminase | 2-Oxoglutarate + Ornithine → L-Glutamate 5-semialdehyde + L-glutamate | cytosol | 2.6.1.13 | Staphylococcus_sciuri_subsp_sciuri_DSM_20345__.RAST.CDS.2044 or Staphylococcus_sciuri_subsp_sciuri_DSM_20345__.RAST.CDS.2272 | -
allophanate hydrolase | Allophanate + H2O + 3 H+ → 2 CO2 + 2 Ammonium | cytosol | 3.5.1.54 | (Staphylococcus_sciuri_subsp_sciuri_DSM_20345__.RAST.CDS.209 or Staphylococcus_sciuri_subsp_sciuri_DSM_20345__.RAST.CDS.1837) and Staphylococcus_sciuri_subsp_sciuri_DSM_20345__.RAST.CDS.208 | -
amidase | 4-Guanidinobutanamide + H2O → 4-Guanidinobutanoate + Ammonium | cytosol | 3.5.1.4 | Staphylococcus_sciuri_subsp_sciuri_DSM_20345__.RAST.CDS.2628 | -
amidase | H2O + 2-Phenylacetamide → Ammonium + phenylacetate | cytosol | 3.5.1.4 | Staphylococcus_sciuri_subsp_sciuri_DSM_20345__.RAST.CDS.2628 | -
amidase | Acetamide + H2O → Acetate + Ammonium | cytosol | 3.5.1.4 | Staphylococcus_sciuri_subsp_sciuri_DSM_20345__.RAST.CDS.2628 | -
amidase | Acrylamide + H2O → acrylate + Ammonium | cytosol | 3.5.1.4 | Staphylococcus_sciuri_subsp_sciuri_DSM_20345__.RAST.CDS.2628 | -
arginine decarboxylase | L-arginine + H+ → agmatinium(2+) + CO2 | cytosol | 4.1.1.19 | Staphylococcus_sciuri_subsp_sciuri_DSM_20345__.RAST.CDS.1128 | -
Carbamate kinase | ATP + CO2 + Ammonium → ADP + Carbamoyl phosphate + 2 H+ | cytosol | - | Staphylococcus_sciuri_subsp_sciuri_DSM_20345__.RAST.CDS.2392 | -
L-Erythro-4-Hydroxyglutamate:2-Oxoglutarate Aminotransferase | 2-Oxoglutarate + erythro-4-hydroxy-L-glutamate(1-) → 4-hydroxy-2-oxoglutarate(2-) + L-glutamate | cytosol | 2.6.1.1 | Staphylococcus_sciuri_subsp_sciuri_DSM_20345__.RAST.CDS.962 or Staphylococcus_sciuri_subsp_sciuri_DSM_20345__.RAST.CDS.2600 | -
2-dehydro-3-deoxy-phosphogluconate aldolase | 4-hydroxy-2-oxoglutarate(2-) ⇌ glyoxylate + Pyruvate | cytosol | 4.1.2.14 | (Staphylococcus_sciuri_subsp_sciuri_DSM_20345__.RAST.CDS.2090 or Staphylococcus_sciuri_subsp_sciuri_DSM_20345__.RAST.CDS.908) and (Staphylococcus_sciuri_subsp_sciuri_DSM_20345__.RAST.CDS.2090 or Staphylococcus_sciuri_subsp_sciuri_DSM_20345__.RAST.CDS.908) | -
methylthioadenosine nucleosidase | 5-Methylthioadenosine + H2O → 5-Methylthio-D-ribose + Adenine | cytosol | 3.2.2.16 | Staphylococcus_sciuri_subsp_sciuri_DSM_20345__.RAST.CDS.214 and Staphylococcus_sciuri_subsp_sciuri_DSM_20345__.RAST.CDS.214 | -
Nitric Oxide Synthase (Intermediate Forming) | L-arginine + H+ + NADPH + O2 → H2O + NADP+ + N-(omega)-Hydroxyarginine | cytosol | 1.14.13.39 | Staphylococcus_sciuri_subsp_sciuri_DSM_20345__.RAST.CDS.2640 | -
N-(omega)-Hydroxyarginine,NADPH:oxygen oxidoreductase (nitric-oxide-forming) | NADPH + 2 N-(omega)-Hydroxyarginine + 2 O2 → 2 L-citrulline + 2 H2O + H+ + NADP+ + 2 Nitric oxide | cytosol | 1.14.13.165 | Staphylococcus_sciuri_subsp_sciuri_DSM_20345__.RAST.CDS.2640 | -
L-ProlineNADP+ 5-oxidoreductase | NADP+ + L-proline ⇌ 1-Pyrroline-5-carboxylate + 2 H+ + NADPH | cytosol | 1.5.1.2 | Staphylococcus_sciuri_subsp_sciuri_DSM_20345__.RAST.CDS.326 | -
L-ProlineNAD+ 5-Oxidoreductase | NAD+ + L-proline → 1-Pyrroline-5-carboxylate + 2 H+ + NADH | cytosol | 1.5.1.2, 1.5.99.8 | Staphylococcus_sciuri_subsp_sciuri_DSM_20345__.RAST.CDS.326 | -
Proline Dehydrogenase | FAD + L-proline → 1-Pyrroline-5-carboxylate + FADH2 + H+ | cytosol | 1.5.-.-, 1.5.99.8 | Staphylococcus_sciuri_subsp_sciuri_DSM_20345__.RAST.CDS.45 | -
Proline dehydrogenase (trans-4-Hydroxy-L-proline) | trans-4-hydroxy-L-proline + FAD ⇌ L-1-Pyrroline-3-hydroxy-5-carboxylate + FADH2 + H+ | cytosol | 1.5.99.8 | Staphylococcus_sciuri_subsp_sciuri_DSM_20345__.RAST.CDS.45 | -
Spermidine acetyltransferase | Acetyl-CoA + Spermidine → N(1)-acetylspermidinium(2+) + CoA + H+ | cytosol | 2.3.1.57 | Staphylococcus_sciuri_subsp_sciuri_DSM_20345__.RAST.CDS.1753 | -
Spermidine acetyltransferase (N8) | Acetyl-CoA + Spermidine → CoA + H+ + N(8)-acetylspermidinium(2+) | cytosol | 2.3.1.57, 2.6.1.29 | Staphylococcus_sciuri_subsp_sciuri_DSM_20345__.RAST.CDS.1753 | -

Genes: Staphylococcus_sciuri_subsp_sciuri_DSM_20345__.RAST.CDS.1680, Staphylococcus_sciuri_subsp_sciuri_DSM_20345__.RAST.CDS.209, Staphylococcus_sciuri_subsp_sciuri_DSM_20345__.RAST.CDS.1837, Staphylococcus_sciuri_subsp_sciuri_DSM_20345__.RAST.CDS.208, Staphylococcus_sciuri_subsp_sciuri_DSM_20345__.RAST.CDS.2628, Staphylococcus_sciuri_subsp_sciuri_DSM_20345__.RAST.CDS.1128, Staphylococcus_sciuri_subsp_sciuri_DSM_20345__.RAST.CDS.2392, Staphylococcus_sciuri_subsp_sciuri_DSM_20345__.RAST.CDS.2090, Staphylococcus_sciuri_subsp_sciuri_DSM_20345__.RAST.CDS.908, Staphylococcus_sciuri_subsp_sciuri_DSM_20345__.RAST.CDS.962, Staphylococcus_sciuri_subsp_sciuri_DSM_20345__.RAST.CDS.2600, Staphylococcus_sciuri_subsp_sciuri_DSM_20345__.RAST.CDS.214, Staphylococcus_sciuri_subsp_sciuri_DSM_20345__.RAST.CDS.2640, Staphylococcus_sciuri_subsp_sciuri_DSM_20345__.RAST.CDS.2044, Staphylococcus_sciuri_subsp_sciuri_DSM_20345__.RAST.CDS.2272, Staphylococcus_sciuri_subsp_sciuri_DSM_20345__.RAST.CDS.1679, Staphylococcus_sciuri_subsp_sciuri_DSM_20345__.RAST.CDS.326, Staphylococcus_sciuri_subsp_sciuri_DSM_20345__.RAST.CDS.45, Staphylococcus_sciuri_subsp_sciuri_DSM_20345__.RAST.CDS.1753